bg11-EX_photon_e159.35-EX_no3_e0.08-no_N_3d_28Context_Model (extrevaro/e-merlin): Glycine and Serine Metabolism
Organism: an organism or community that the file does not name
5 reactions and 5 genes.
The model file names no subsystems; reactions are grouped by the subsystem or pathway that their identifiers have in BiGG, VMH, KEGG or MetaCyc, so a group may be only a fragment of its pathway.

1. Glycine hydroxymethyltransferase, reversible (GHMT2r), EC 2.1.2.1
   5,6,7,8-Tetrahydrofolate + L-Serine <=> H2O + Glycine + 5,10-Methylenetetrahydrofolate  (cytosol)
   Genes: SGL_RS04690

2. Alanine glyoxylate aminotransferase  irreversible (AGTi), EC 2.6.1.44
   L-Alanine + Glyoxylate <=> Pyruvate + Glycine  (cytosol)
   Genes: SGL_RS11200

3. Homoserine dehydrogenase  NADH   irreversible (HSDxi), EC 1.1.1.3
   H+ + NADH + L-Aspartate 4-semialdehyde <=> NAD+ + L-Homoserine  (cytosol)
   Genes: SGL_RS14120

4. Phosphoglycerate dehydrogenase (PGCD), EC 1.1.1.95
   NAD+ + 3-Phospho-D-glycerate => H+ + NADH + 3-Phosphohydroxypyruvate  (cytosol)
   Genes: SGL_RS08600

5. L-serine deaminase (SERD_L), EC 4.3.1.15, 4.3.1.17, 4.3.1.19
   L-Serine => Pyruvate + Ammonium  (cytosol)
   Genes: SGL_RS06140